MEint885 (celawson87/reverseEcology): Lysine biosynthesis
Organism: an organism or community that the file does not name
5 reactions and 9 genes.
The model file names no subsystems; reactions are grouped by the subsystem or pathway that their identifiers have in BiGG, VMH, KEGG or MetaCyc, so a group may be only a fragment of its pathway.

1. LL-2,6-Diaminoheptanedioate 2-epimerase (rxn01974_c), EC 5.1.1.7
   LL-2,6-Diaminopimelate <-> meso-2,6-Diaminopimelate  (cytosol)
   Genes: MEint885_CDS_788

2. UDP-N-acetylmuramoyl-L-alanyl-D-glutamate:meso-2,6- (rxn02011_c), EC 6.3.2.13
   ATP + meso-2,6-Diaminopimelate + UDP-N-acetylmuramoyl-L-alanyl-D-glutamate -> ADP + Phosphate + H+ + UDP-N-acetylmuramoyl-L-alanyl-D-gamma-glutamyl-meso-2-6-diaminopimelate  (cytosol)
   Genes: MEint885_CDS_644 or MEint885_CDS_220

3. UDP-N-acetylmuramoyl-L-alanyl-D-glutamyl-meso-2,6- (rxn03164_c), EC 6.3.2.10, 6.3.2.15
   ATP + Ala-Ala + UDP-N-acetylmuramoyl-L-alanyl-D-gamma-glutamyl-meso-2-6-diaminopimelate -> ADP + Phosphate + H+ + UDP-N-acetylmuramoyl-L-alanyl-D-glutamyl-6-carboxy-L-lysyl-D-alanyl- D-alanine  (cytosol)
   Genes: MEint885_CDS_645 or MEint885_CDS_221

4. meso-2,6-Diaminoheptanedioate carboxy-lyase (rxn00313_c), EC 4.1.1.20
   H+ + meso-2,6-Diaminopimelate -> CO2 + L-Lysine  (cytosol)
   Genes: MEint885_CDS_124 or MEint885_CDS_409

5. N-Succinyl-L-2,6-diaminoheptanedioate:2-ocoglytarate (rxn03087_c), EC 2.6.1.17
   2-Oxoglutarate + N-Succinyl-L-2,6-diaminopimelate <-> L-Glutamate + N-Succinyl-L-2-amino-6-oxopimelate  (cytosol)
   Genes: MEint885_CDS_747 or MEint885_CDS_247

Genes: MEint885_CDS_645, MEint885_CDS_221, MEint885_CDS_788, MEint885_CDS_644, MEint885_CDS_220, MEint885_CDS_124, MEint885_CDS_409, MEint885_CDS_747, MEint885_CDS_247